Chloroalkane and chloroalkene degradation in Campylobacter jejuni (strain RM1221)
Subsystem of Path2Models BMID000000141950, a genome-scale metabolic model of Campylobacter jejuni (strain RM1221). It holds 1 reaction and 1 gene.
The model assigns no subsystems; reactions are grouped by the KEGG pathway of their KEGG reaction, so a group may be only a fragment of its pathway. Arrows are two-way because the pipeline did not curate directions.

1. R09157, EC 3.8.1.-
   2 H2O + trichloroacetate <-> 4 H(+) + oxalate(2-) + 3 Cl(-)  (intracellular)
   Genes: CJE0064
   KEGG R09157